One subsystem of AUG25_reduced_model_CF_ZeLa_P6_Bio17 (LewisLabUCSD/iCHO3K), a genome-scale metabolic model of an organism or community that the file does not name: 21 reactions and 18 genes.

- atp c10h12n5o13p3 + n-acetyl-d-galactosamine => H+ + adp c10h12n5o10p2 + n-acetyl-d-galactosamine 1-phosphate in the cytosol. N-acetylgalactosamine kinase (EC 2.7.1.157, 2.7.1.162), encoded by Galk2.
- H+ + Uridine 5'-triphosphate + n-acetyl-d-galactosamine 1-phosphate => diphosphate + udp-n-acetyl-d-galactosamine in the cytosol. UDP-N-acetylgalactosamine diphosphorylase (EC 2.7.7.83), encoded by Uap1 or Uap1l1.
- udp-n-acetyl-d-glucosamine <=> udp-n-acetyl-d-galactosamine in the cytosol. UDP-N-acetylglucosamine 4-epimerase (EC 5.1.3.2, 5.1.3.7), encoded by Gale or LOC100759306.
- itp c10h11n4o14p3 + n-acetyl-d-galactosamine => H+ + idp c10h11n4o11p2 + n-acetyl-d-galactosamine 1-phosphate in the cytosol. N-acetylgalactosamine kinase (ITP), encoded by Galk2.
- atp c10h12n5o13p3 + n-acetyl-d-glucosamine => H+ + adp c10h12n5o10p2 + n-acetyl-d-glucosamine 6-phosphate in the cytosol. N-acetylglucosamine kinase (EC 2.7.1.59), encoded by Nagk.
- n-acetyl-d-glucosamine 6-phosphate <=> n-acetyl-d-glucosamine 1-phosphate in the cytosol. phosphoacetylglucosamine mutase (EC 5.4.2.3), encoded by Pgm3.
- H+ + Uridine 5'-triphosphate + n-acetyl-d-glucosamine 1-phosphate => diphosphate + udp-n-acetyl-d-glucosamine in the cytosol. UDP-N-acetylglucosamine diphosphorylase (EC 2.7.7.23), encoded by Uap1 or Uap1l1.
- h2o + udp-n-acetyl-d-glucosamine => H+ + udp c9h11n2o12p2 + n-acetyl-d-mannosamine in the cytosol. UDP-N-acetyl-D-glucosamine 2-epimerase (Hydrolysis), encoded by Gne.
- atp c10h12n5o13p3 + n-acetyl-d-mannosamine => H+ + adp c10h12n5o10p2 + n-acetyl-d-mannosamine 6-phosphate in the cytosol. N-acetyl-D-mannosamine kinase (EC 2.7.1.60), encoded by Gne or Nagk.
- h2o + phosphoenolpyruvate + n-acetyl-d-mannosamine 6-phosphate => phosphate + n-acetylneuraminate 9-phosphate in the cytosol. N-Acetylneuraminate 9-phosphate pyruvate-lyase (pyruvate-phosphorylating) (EC 2.5.1.57), encoded by Nans.
- h2o + n-acetylneuraminate 9-phosphate => phosphate + n-acetylneuraminate in the cytosol. N-Acetylneuraminate 9-phosphate phosphohydrolase (EC 3.1.3.29), encoded by Nanp.
- ctp c9h12n3o14p3 + n-acetylneuraminate => diphosphate + cmp-n-acetylneuraminate in the cytosol. CMP sialic acid synthase, encoded by Cmas.
- h2o + n-acetyl-d-glucosamine 6-phosphate => acetate + d-glucosamine 6-phosphate in the cytosol. N-acetylglucosamine-6-phosphate deacetylase (EC 3.5.1.25), encoded by Amdhd2.
- acetyl-coa + d-glucosamine 6-phosphate => H+ + CoA + n-acetyl-d-glucosamine 6-phosphate in the cytosol. N-acetylglucosamine-6-phosphate synthase, encoded by Gnpnat1.
- h2o + d-glucosamine 6-phosphate => ammonium + d-fructose 6-phosphate in the cytosol. glucosamine-6-phosphate deaminase (EC 3.5.99.6), encoded by Gnpda2 or Gnpda1.
- l-glutamine + d-fructose 6-phosphate => l-glutamate(1-) + d-glucosamine 6-phosphate in the cytosol. glutamine-fructose-6-phosphate transaminase (EC 2.6.1.16), encoded by Gfpt2.
- h2o + phosphoenolpyruvate + d-mannose 6-phosphate => phosphate + 2-keto-3-deoxy-d-glycero-d-galactononic acid 9-phosphate in the cytosol. N-Acetylneuraminate 9-phosphate pyruvate-lyase (pyruvate-phosphorylating), encoded by Nans.
- h2o + 2-keto-3-deoxy-d-glycero-d-galactononic acid 9-phosphate => phosphate + 2-keto-3-deoxy-d-glycero-d-galactononic acid in the cytosol. 2-keto-3deoxy-D-glycero-D-galactononic acid phosphohydrolase, no gene assigned.
- n-acetylneuraminate + ctp c9h12n3o14p3 => diphosphate + cmp-n-acetylneuraminate in the nucleus. CMP sialic acid synthase, nuclear (EC 2.7.7.43), encoded by Cmas.
- H+ + udp-d-glucuronate => co2 + udp-d-xylose in the endoplasmic reticulum. UDP-D-Glucuronate Carboxy-Lyase (UDP-D-Xylose-Forming), encoded by Uxs1.
- H+ + NADH + gdp-4-dehydro-6-deoxy-d-mannose => NAD+ + gdp-l-fucose in the cytosol. GDP-L-fucose:NADP+ 4-oxidoreductase (3,5-epimerizing) Fructose and mannose metabolism EC:1.1.1.271, encoded by Gfus.

Genes: Galk2, Gnpnat1, Nagk, Pgm3, Nans, Nanp, Amdhd2, Gne, Cmas, Gnpda2, Gnpda1, Gfpt2, Uxs1, Gfus, Gale, LOC100759306, Uap1, Uap1l1

Subsystem: AMINOSUGAR METABOLISM